# Cardiolipin Biosynthesis CL(22:6(4Z,7Z,10Z,13Z,16Z,19Z)/20:3(11Z,14Z,17Z)/14:0/18:0) (SMP0334981)

Organism: Mus musculus
Category: Metabolite Pathway / Metabolic

## Description
Cardiolipin (CL) is an important component of the inner mitochondrial membrane where it constitutes about 20% of the total lipid composition. It is essential for the optimal function of numerous enzymes that are involved in mitochondrial energy metabolism (Wikipedia). Cardiolipin biosynthesis occurs mainly in the mitochondria, but there also exists an alternative synthesis route for CDP-diacylglycerol that takes place in the endoplasmic reticulum. This second route may supplement this pathway. All membrane-localized enzymes are coloured dark green in the image. First, dihydroxyacetone phosphate (or glycerone phosphate) from glycolysis is used by the cytosolic enzyme glycerol-3-phosphate dehydrogenase [NAD(+)] to synthesize sn-glycerol 3-phosphate. Second, the mitochondrial outer membrane enzyme glycerol-3-phosphate acyltransferase esterifies an acyl-group to the sn-1 position of sn-glycerol 3-phosphate to form 1-acyl-sn-glycerol 3-phosphate (lysophosphatidic acid or LPA). Third, the enzyme 1-acyl-sn-glycerol-3-phosphate acyltransferase converts LPA into phosphatidic acid (PA or 1,2-diacyl-sn-glycerol 3-phosphate) by esterifying an acyl-group to the sn-2 position of the glycerol backbone. PA is then transferred to the inner mitochondrial membrane to continue cardiolipin synthesis. Fourth, magnesium-dependent phosphatidate cytidylyltransferase catalyzes the conversion of PA into CDP-diacylglycerol. Fifth, CDP-diacylglycerol--glycerol-3-phosphate 3-phosphatidyltransferase synthesizes phosphatidylglycerophosphate (PGP). Sixth, phosphatidylglycerophosphatase and protein-tyrosine phosphatase dephosphorylates PGP to form phosphatidylglycerol (PG). Last, cardiolipin synthase catalyzes the synthesis of cardiolipin by transferring a phosphatidyl group from a second CDP-diacylglycerol to PG. It requires a divalent metal cation cofactor.

## Proteins
Glycerol-3-phosphate dehydrogenase [NAD(+)], cytoplasmic (Gpd1, P13707); Glycerol-3-phosphate dehydrogenase [NAD(+)], cytoplasmic (Gpd1, Q5DTS5); 1-Acyl-sn-glycerol-3-phosphate acyltransferase epsilon (Agpat5, Q9D1E8); 1-acyl-sn-glycerol-3-phosphate acyltransferase epsilon (Agpat5, Q8CGN6); Phosphatidate cytidylyltransferase 2 (Cds2, Q99L43); Phosphatidate cytidylyltransferase 2 (Cds2, Q6NSU1); CDP-diacylglycerol--glycerol-3-phosphate 3-phosphatidyltransferase, mitochondrial (Pgs1, Q8BHF7); CDP-diacylglycerol--glycerol-3-phosphate 3-phosphatidyltransferase, mitochondrial (Pgs1, Q8R4R7); Phosphatidylglycerophosphatase and protein-tyrosine phosphatase 1 (Ptpmt1, Q66GT5); Phosphatidylglycerophosphatase and protein-tyrosine phosphatase 1 (Ptpmt1, Q9D622); Glycerol-3-phosphate acyltransferase; Cardiolipin synthase

## Genes in the diagram
Gpam, Crls1

## Metabolites
CDP-DG(14:0/18:0); Coenzyme A; Cytidine monophosphate; Cytidine triphosphate; Dihydroxyacetone phosphate; Docosahexaenoyl-CoA; Eicosatrienoyl-CoA; Glycerol 3-phosphate; Hydrogen Ion; LysoPA(22:6(4Z,7Z,10Z,13Z,16Z,19Z)/0:0); NAD; NADH; PG(16:0/16:0); Phosphate; Pyrophosphate; Water

## Reactions among these elements
1. Dihydroxyacetone phosphate + NADH => Glycerol 3-phosphate + NAD; catalyst: Glycerol-3-phosphate dehydrogenase [NAD(+)], cytoplasmic (Gpd1)
2. Docosahexaenoyl-CoA + Glycerol 3-phosphate => Coenzyme A + LysoPA(22:6(4Z,7Z,10Z,13Z,16Z,19Z)/0:0); catalyst: Glycerol-3-phosphate acyltransferase (Gpam)

## References
PMID 3027100, PMID 3755721, PMID 3015943, PMID 1721057, PMID 16682971, PMID 16141072